Shigella dysenteriae Sd197 (cnapy-org/metabolic-pathway-maps): Lipopolysaccharide Biosynthesis,  Recycling
Organism: Shigella dysenteriae Sd197
6 reactions and 3 genes.

1. Galactosyltransferase I  LPS R1 core synthesis
   R1 glucosyl glucosyl glucosyl inner core oligosaccharide lipid A with laurate + UDPgalactose => R1 galactosyl glucosyl glucosyl glucosyl inner core oligosaccharide lipid A with laurate + H+ + UDP  (cytosol)
   Genes: rfaJ

2. Galactosyltransferase II  LPS R1 core synthesis
   R1 galactosyl glucosyl glucosyl glucosyl inner core oligosaccharide lipid A with laurate + UDPgalactose => Core oligosaccharide lipid A with laurate + H+ + UDP  (cytosol)
   Genes: waaW

3. LPS heptose kinase II  LPS core synthesis
   ATP + Heptosyl phospho heptosyl heptosyl kdo2 lipidA with laurate => ADP + H+ + R1 inner core oligosaccharide lipid A E coli with laurate  (cytosol)
   Genes: rfaY

4. LPS heptose kinase II  LPS core synthesis
   ATP + Heptosyl phospho heptosyl heptosyl kdo2 lipidA => ADP + H+ + R1 inner core oligosaccharide lipid A E coli  (cytosol)
   Genes: rfaY

5. Galactosyltransferase I  LPS R1 core synthesis
   R1 glucosyl glucosyl glucosyl inner core oligosaccharide lipid A + UDPgalactose => R1 galactosyl glucosyl glucosyl glucosyl inner core oligosaccharide lipid A + H+ + UDP  (cytosol)
   Genes: rfaJ

6. Galactosyltransferase II  LPS R1 core synthesis
   R1 galactosyl glucosyl glucosyl glucosyl inner core oligosaccharide lipid A + UDPgalactose => Core oligosaccharide lipid A + H+ + UDP  (cytosol)
   Genes: waaW

Genes: waaW, rfaJ, rfaY